Automatically generated from KEGG database (sysbiomics/Limosilactobacillus_reuteri_KUB_AC5-GSMM): Propanoate metabolism
Organism: an organism or community that the file does not name
13 reactions and 28 genes.

reaction | equation | compartment | EC | gene rule | PMID
R00238: acetyl-CoA:acetyl-CoA C-acetyltransferase | 2 Acetyl-CoA <-> CoA + Acetoacetyl-CoA | system | 2.3.1.9, 2.3.1.16 | LAR_0050 | -
R00742: acetyl-CoA:carbon-dioxide ligase (ADP-forming) | ATP + Acetyl-CoA + HCO3- <-> ADP + Orthophosphate + Malonyl-CoA | system | 6.4.1.2 | LAR_0920 or LAR_0918 or LAR_0919 or LAR_0922 | -
R00908: beta-alanine:2-oxoglutarate aminotransferase | 2-Oxoglutarate + beta-Alanine <-> L-Glutamate + 3-Oxopropanoate | system | 2.6.1.19, 2.6.1.55 | LAR_0189 | -
R01000: 2-hydroxybutyrate:NAD+ oxidoreductase | NAD+ + 2-Hydroxybutanoic acid <-> NADH + H+ + 2-Oxobutanoate | system | 1.1.1.27 | LAR_0185 or LAR_0688 or LAR_0853 or LAR_1206 or LAR_1313 or LAR_1785 | -
R01353: ATP:propanoate phosphotransferase | ATP + Propanoate <-> ADP + Propanoyl phosphate | system | 2.7.2.1, 2.7.2.15 | LAR_0543 or LAR_1621 | -
R00921: propanoyl-CoA:phosphate propanoyltransferase | Orthophosphate + Propanoyl-CoA <-> CoA + Propanoyl phosphate | system | 2.3.1.8, 2.3.1.222 | LAR_0393 or LAR_1628 | -
R02260: (S)-lactaldehyde:NADP+ oxidoreductase | NADP+ + (S)-Lactaldehyde <-> NADPH + H+ + Methylglyoxal | system | 1.1.1.283, 1.2.1.49 | LAR_0061 or LAR_0472 or LAR_0888 or LAR_1671 | -
R10715: Lactaldehyde:NAD+ 1-oxidoreductase | NAD+ + (S)-Lactaldehyde <-> NADH + H+ + Methylglyoxal | system | 1.1.1.6 | LAR_1724 | -
R02376: propane-1,2-diol hydro-lyase | Propane-1,2-diol <-> H2O + Propanal | system | 4.2.1.28 | LAR_1635 or LAR_1634 or LAR_1633 | -
R02377: Propane-1,3-diol:NAD+ 1-oxidoreductase | NAD+ + Propane-1-ol <-> NADH + H+ + Propanal | system | 1.1.1.202 | LAR_0029 or LAR_1622 | -
R09097: propanal:NAD+ oxidoreductase (CoA-propanoylating) | NAD+ + CoA + Propanal <-> NADH + H+ + Propanoyl-CoA | system | 1.2.1.87 | LAR_1623 | -
R07618: enzyme N6-(dihydrolipoyl)lysine:NAD+ oxidoreductase | NAD+ + Enzyme N6-(dihydrolipoyl)lysine <-> NADH + H+ + Enzyme N6-(lipoyl)lysine | system | 1.8.1.4 | LAR_0611 | -
R10717: propane-1,2-diol:NAD+ 2-oxidoreductase | NAD+ + Propane-1,2-diol <-> NADH + H+ + Hydroxyacetone | system | 1.1.1.6 | LAR_1724 | -